Pathway: Fatty acid biosynthesis - Cutibacterium acnes hdn-1
KEGG pathway pacn00061
Organism: Cutibacterium acnes hdn-1 (Prokaryotes > Bacteria > Actinomycetota > Cutibacterium)
Projected from a reference pathway through KEGG orthologs, so not all of it need apply to this organism.
Only part of this genome's gene assignments is listed here.
Class: Metabolism > Lipid metabolism

Fatty acid biosynthesis, initiation (module M00082, partly present):
Step 1: Acetyl-CoA <=> Malonyl-CoA. ATP + Acetyl-CoA + HCO3- <=> ADP + Orthophosphate + Malonyl-CoA (R00742, EC 6.4.1.2). Catalysed by acetyl-CoA/propionyl-CoA/long-chain acyl-CoA carboxylase, biotin carboxylase, biotin carboxyl carrier protein: TIA1EST1_08485.
Step 2: Malonyl-CoA => Malonyl-[acyl-carrier protein]. Malonyl-CoA + Acyl-carrier protein <=> CoA + Malonyl-[acyl-carrier protein] (R01626, EC 2.3.1.39). Catalysed by [acyl-carrier-protein] S-malonyltransferase: TIA1EST1_04835.
Step 3: From the substrate of step 1: Acetyl-CoA => Acetyl-[acyl-carrier protein]. Reaction R01624.
Step 4: Acetyl-[acyl-carrier protein] + Malonyl-[acyl-carrier protein] => Acetoacetyl-[acp]. Acetyl-[acyl-carrier protein] + Malonyl-[acyl-carrier protein] <=> Acetoacetyl-[acp] + CO2 + Acyl-carrier protein (R04355, EC 2.3.1.179). Catalysed by 3-oxoacyl-[acyl-carrier-protein] synthase II: TIA1EST1_04820.
- Alternative to steps 3-4: Acetyl-CoA + Malonyl-[acyl-carrier protein] => Acetoacetyl-[acp]. Acetyl-CoA + Malonyl-[acyl-carrier protein] <=> Acetoacetyl-[acp] + CoA + CO2 (R10707, EC 2.3.1.180). Catalysed by 3-oxoacyl-[acyl-carrier-protein] synthase III: TIA1EST1_04830.

Further reactions:
- Acetoacetyl-[acp] <=> (3R)-3-Hydroxybutanoyl-[acyl-carrier protein]. (3R)-3-Hydroxybutanoyl-[acyl-carrier protein] + NADP+ <=> Acetoacetyl-[acp] + NADPH + H+ (R04533, EC 1.1.1.100). Catalysed by 3-oxoacyl-[acyl-carrier protein] reductase: TIA1EST1_08930.
- Butyryl-[acp] + Malonyl-[acyl-carrier protein] => 3-Oxohexanoyl-[acp]. Butyryl-[acp] + Malonyl-[acyl-carrier protein] <=> 3-Oxohexanoyl-[acp] + CO2 + Acyl-carrier protein (R04952, EC 2.3.1.179). Catalysed by 3-oxoacyl-[acyl-carrier-protein] synthase II: TIA1EST1_04820.
- 3-Oxohexanoyl-[acp] <=> (3R)-3-Hydroxyhexanoyl-[acyl-carrier protein]. (3R)-3-Hydroxyhexanoyl-[acyl-carrier protein] + NADP+ <=> 3-Oxohexanoyl-[acp] + NADPH + H+ (R04953, EC 1.1.1.100). Catalysed by 3-oxoacyl-[acyl-carrier protein] reductase: TIA1EST1_08930.
- Hexanoyl-[acp] + Malonyl-[acyl-carrier protein] => 3-Oxooctanoyl-[acp]. Hexanoyl-[acp] + Malonyl-[acyl-carrier protein] <=> 3-Oxooctanoyl-[acp] + CO2 + Acyl-carrier protein (R04957, EC 2.3.1.179). Catalysed by 3-oxoacyl-[acyl-carrier-protein] synthase II: TIA1EST1_04820.
- 3-Oxooctanoyl-[acp] <=> (3R)-3-Hydroxyoctanoyl-[acyl-carrier protein]. (3R)-3-Hydroxyoctanoyl-[acyl-carrier protein] + NADP+ <=> 3-Oxooctanoyl-[acp] + NADPH + H+ (R04536, EC 1.1.1.100). Catalysed by 3-oxoacyl-[acyl-carrier protein] reductase: TIA1EST1_08930.
- Octanoyl-[acp] + Malonyl-[acyl-carrier protein] => 3-Oxodecanoyl-[acp]. Octanoyl-[acp] + Malonyl-[acyl-carrier protein] <=> 3-Oxodecanoyl-[acp] + CO2 + Acyl-carrier protein (R04960, EC 2.3.1.179). Catalysed by 3-oxoacyl-[acyl-carrier-protein] synthase II: TIA1EST1_04820.
- 3-Oxodecanoyl-[acp] <=> (3R)-3-Hydroxydecanoyl-[acyl-carrier protein]. (3R)-3-Hydroxydecanoyl-[acyl-carrier protein] + NADP+ <=> 3-Oxodecanoyl-[acp] + NADPH (R04534, EC 1.1.1.100). Catalysed by 3-oxoacyl-[acyl-carrier protein] reductase: TIA1EST1_08930.
- Decanoyl-[acp] + Malonyl-[acyl-carrier protein] => 3-Oxododecanoyl-[acp]. Decanoyl-[acp] + Malonyl-[acyl-carrier protein] <=> 3-Oxododecanoyl-[acp] + CO2 + Acyl-carrier protein (R04963, EC 2.3.1.179). Catalysed by 3-oxoacyl-[acyl-carrier-protein] synthase II: TIA1EST1_04820.
- 3-Oxododecanoyl-[acp] <=> (3R)-3-Hydroxydodecanoyl-[acyl-carrier protein]. (3R)-3-Hydroxydodecanoyl-[acyl-carrier protein] + NADP+ <=> 3-Oxododecanoyl-[acp] + NADPH + H+ (R04964, EC 1.1.1.100). Catalysed by 3-oxoacyl-[acyl-carrier protein] reductase: TIA1EST1_08930.
- Dodecanoyl-[acyl-carrier protein] + Malonyl-[acyl-carrier protein] => 3-Oxotetradecanoyl-[acp]. Dodecanoyl-[acyl-carrier protein] + Malonyl-[acyl-carrier protein] <=> 3-Oxotetradecanoyl-[acp] + CO2 + Acyl-carrier protein (R04726, EC 2.3.1.179). Catalysed by 3-oxoacyl-[acyl-carrier-protein] synthase II: TIA1EST1_04820.
- 3-Oxotetradecanoyl-[acp] <=> (3R)-3-Hydroxytetradecanoyl-[acyl-carrier protein]. (3R)-3-Hydroxytetradecanoyl-[acyl-carrier protein] + NADP+ <=> 3-Oxotetradecanoyl-[acp] + NADPH + H+ (R04566, EC 1.1.1.100). Catalysed by 3-oxoacyl-[acyl-carrier protein] reductase: TIA1EST1_08930.
- Tetradecanoyl-[acp] + Malonyl-[acyl-carrier protein] => 3-Oxohexadecanoyl-[acp]. Tetradecanoyl-[acp] + Malonyl-[acyl-carrier protein] <=> 3-Oxohexadecanoyl-[acp] + CO2 + Acyl-carrier protein (R04968, EC 2.3.1.179). Catalysed by 3-oxoacyl-[acyl-carrier-protein] synthase II: TIA1EST1_04820.
- 3-Oxohexadecanoyl-[acp] <=> (3R)-3-Hydroxypalmitoyl-[acyl-carrier protein]. (3R)-3-Hydroxypalmitoyl-[acyl-carrier protein] + NADP+ <=> 3-Oxohexadecanoyl-[acp] + NADPH + H+ (R04543, EC 1.1.1.100). Catalysed by 3-oxoacyl-[acyl-carrier protein] reductase: TIA1EST1_08930.
- Hexadecanoic acid => Palmitoyl-CoA. ATP + Hexadecanoic acid + CoA <=> AMP + Palmitoyl-CoA + Diphosphate (R01280, EC 6.2.1.3). Catalysed by long-chain-fatty-acid---CoA ligase: TIA1EST1_07995, TIA1EST1_11020.
- Acyl-[acyl-carrier protein] + Malonyl-[acyl-carrier protein] => 3-Oxoacyl-[acyl-carrier protein]. Acyl-[acyl-carrier protein] + Malonyl-[acyl-carrier protein] <=> 3-Oxoacyl-[acyl-carrier protein] + CO2 + Acyl-carrier protein (R02768, EC 2.3.1.179). Catalysed by 3-oxoacyl-[acyl-carrier-protein] synthase II: TIA1EST1_04820.
- 3-Oxoacyl-[acyl-carrier protein] <=> (3R)-3-Hydroxyacyl-[acyl-carrier protein]. (3R)-3-Hydroxyacyl-[acyl-carrier protein] + NADP+ <=> 3-Oxoacyl-[acyl-carrier protein] + NADPH + H+ (R02767, EC 1.1.1.100). Catalysed by 3-oxoacyl-[acyl-carrier protein] reductase: TIA1EST1_08930.
- Hexadecanoyl-[acp] + Malonyl-[acyl-carrier protein] => 3-Oxostearoyl-[acp]. Hexadecanoyl-[acp] + Malonyl-[acyl-carrier protein] <=> 3-Oxostearoyl-[acp] + Acyl-carrier protein + CO2 (R07762, EC 2.3.1.179). Catalysed by 3-oxoacyl-[acyl-carrier-protein] synthase II: TIA1EST1_04820.
- 3-Oxostearoyl-[acp] <=> (3R)-3-Hydroxyoctadecanoyl-[acyl-carrier protein]. 3-Oxostearoyl-[acp] + NADPH + H+ <=> (3R)-3-Hydroxyoctadecanoyl-[acyl-carrier protein] + NADP+ (R07763, EC 1.1.1.100). Catalysed by 3-oxoacyl-[acyl-carrier protein] reductase: TIA1EST1_08930.
- Long-chain fatty acid => Long-chain acyl-CoA. ATP + Long-chain fatty acid + CoA <=> AMP + Diphosphate + Long-chain acyl-CoA (R00390, EC 6.2.1.3). Catalysed by long-chain-fatty-acid---CoA ligase: TIA1EST1_07995, TIA1EST1_11020.

Modules complete in this genome:
- beta-Oxidation, acyl-CoA synthesis (M00086)
